Phenylalanine metabolism in Gardnerella vaginalis ATCC 14018 = JCM 11026
Subsystem of 585528.6 (emmamglass/bacterialvaginosis_interactions), a genome-scale metabolic model of Gardnerella vaginalis ATCC 14018 = JCM 11026. It holds 7 reactions and 10 genes.
The model file names no subsystems; reactions are grouped by the subsystem or pathway that their identifiers have in BiGG, VMH, KEGG or MetaCyc, so a group may be only a fragment of its pathway.
Gene identifiers with a prefix, such as nop:Nos7524_1812, appear to be sequence matches in KEGG and can belong to other species.

1. Phenylpyruvate keto-enol-isomerase, EC 5.3.2.1
   Phenylpyruvate <-> enol-Phenylpyruvate  (cytosol)
   Genes: nop:Nos7524_1812

2. N-Benzoylglycine amidohydrolase, EC 3.5.1.32
   Hippurate + H2O <-> Glycine + Benzoate  (cytosol)
   Genes: lim:L103DPR2_01683 or bcen:DM39_4601

3. Acetaldehyde Dehydrogenase (Acetylating), EC 1.2.1.10
   Acetaldehyde + NAD + CoA <-> NADH + Acetyl-CoA + H+  (cytosol)
   Genes: gvg:HMPREF0421_21285

4. 2-phenylacetamide amidohydrolase, EC 3.5.1.4
   2-Phenylacetamide + H2O + H+ <-> NH3 + PACT  (cytosol)
   Genes: lagg:B0E33_10030 or vei:Veis_0353

5. Phenylacetate-Coa Ligase, EC 6.2.1.30
   PACT + ATP + CoA -> Phenylacetyl-CoA + PPi + AMP + 2 H+  (cytosol)
   Genes: dalk:DSCA_28400 or dov:DSCO28_35770 or dwd:DSCW_47150

6. Aldehyde:NADP+ oxidoreductase, EC 1.2.1.5
   alpha-Tolualdehyde + H2O + NADP <-> NADPH + H+ + PACT  (cytosol)

7. Phenylalanine Transaminase, EC 2.6.1.1, 2.6.1.5, 2.6.1.57
   L-Glutamate + Phenylpyruvate <-> 2-Oxoglutarate + L-Phenylalanine  (cytosol)
   Genes: gvg:HMPREF0421_21299